PROTEIN PRODUCTION in an organism or community that the file does not name
Subsystem of iCHO1766 (KontoravdiLab/Bilevel-strain-design), a genome-scale metabolic model of an organism or community that the file does not name. It holds 8 reactions.

reaction | equation | compartment | EC | gene rule | PMID
Epo translation | 11 L-proline [cytosol] + 194 H2O [cytosol] + 194 ATP(4-) [cytosol] + 2 L-methionine [cytosol] + 12 Glycine [cytosol] + 4 L-phenylalanine [cytosol] + 13 L-glutamate(1-) [cytosol] + 20 L-alanine [cytosol] + 6 L-asparagine [cytosol] + 5 L-cysteine [cytosol] + 7 L-glutamine [cytosol] + 12 L-serine [cytosol] + 11 L-threonine [cytosol] + 13 L-argininium(1+) [cytosol] + 6 L-aspartate(1-) [cytosol] + 3 L-histidine [cytosol] + 33 L-leucine [cytosol] + 5 L-isoleucine [cytosol] + 8 L-lysinium(1+) [cytosol] + 13 L-valine [cytosol] + 5 L-tryptophan [cytosol] + 4 L-tyrosine [cytosol] + 385 GTP [cytosol] → 386 H+ [cytosol] + ADP(3-) [cytosol] + 386 phosphate [cytosol] + 385 GDP [cytosol] + 193 AMP(2-) [cytosol] + 193 Diphosphate(3-) [cytosol] + EpoIm [endoplasmic reticulum] | several | - | - | -
Epo processing | 0.0357 PA6 [Golgi apparatus] + H2O [Golgi apparatus] + 0.08925 S3lnl3fn3m2masn [Golgi apparatus] + 0.65535 S4lndl4fn4m2masn [Golgi apparatus] + 0.11565 S4lndl4n4m2masn [Golgi apparatus] + 0.0816 S4lncl4fn4m2masn [Golgi apparatus] + 0.0144 S4lncl4n4m2masn [Golgi apparatus] + 0.0816 S4lnbl4fn4m2masn [Golgi apparatus] + 0.0144 S4lnbl4n4m2masn [Golgi apparatus] + 0.3366 S4l2n2cdl4fn4m2masn [Golgi apparatus] + 0.0594 S4l2n2cdl4n4m2masn [Golgi apparatus] + 0.08415 S4l2n2bdl4fn4m2masn [Golgi apparatus] + 0.01485 S4l2n2bdl4n4m2masn [Golgi apparatus] + 0.11985 S4l3n3l4fn4m2masn [Golgi apparatus] + 0.02115 S4l3n3l4n4m2masn [Golgi apparatus] + 0.0063 de-Fuc form of PA6 [Golgi apparatus] + 0.01575 S3l3n3m2masn [Golgi apparatus] + 0.02925 S3l3n3rm2masn [Golgi apparatus] + 0.08925 S3l3fn3m2masn [Golgi apparatus] + 0.16575 S3l3fn3rm2masn [Golgi apparatus] + 0.8109 S4l4fn4m2masn [Golgi apparatus] + 0.01575 S3lnl3n3m2masn [Golgi apparatus] + 0.1431 S4l4n4m2masn [Golgi apparatus] + disialyl-T antigen [Golgi apparatus] + EpoIm [endoplasmic reticulum] → TRNA charged with amino acids for peptide synthesis [cytosol] + Epo [Golgi apparatus] | several | - | - | -
Epo degradation | 26 H2O + TRNA charged with amino acids for peptide synthesis → 3 L-proline + L-methionine + 3 Glycine + L-glutamate(1-) + L-alanine + L-cysteine + 2 L-serine + L-histidine + 10 L-leucine + 2 L-valine + 2 L-tryptophan | cytosol | - | - | -
Igg hc | 35 L-proline [cytosol] + 901 H2O [cytosol] + 452 ATP(4-) [cytosol] + 5 L-methionine [cytosol] + 31 Glycine [cytosol] + 13 L-phenylalanine [cytosol] + 20 L-glutamate(1-) [cytosol] + 24 L-alanine [cytosol] + 19 L-asparagine [cytosol] + 11 L-cysteine [cytosol] + 18 L-glutamine [cytosol] + 53 L-serine [cytosol] + 38 L-threonine [cytosol] + 8 L-argininium(1+) [cytosol] + 17 L-aspartate(1-) [cytosol] + 10 L-histidine [cytosol] + 32 L-leucine [cytosol] + 7 L-isoleucine [cytosol] + 36 L-lysinium(1+) [cytosol] + 43 L-valine [cytosol] + 9 L-tryptophan [cytosol] + 22 L-tyrosine [cytosol] + 900 GTP [cytosol] → 901 H+ [cytosol] + ADP(3-) [cytosol] + 901 phosphate [cytosol] + 900 GDP [cytosol] + 451 AMP(2-) [cytosol] + 451 Diphosphate(3-) [cytosol] + Igg hc [endoplasmic reticulum] | several | - | - | -
Igg formation | 2 {[galactosyl-(1,4)-N-Acetyl-glucosaminyl-(1,2)-mannosyl-(1,3)-],[N-acetyl-glucosaminyl-(1,2)-mannosyl-(1,6)-]mannosyl-(1,4)-N-acetyl-glucosaminyl-(1,4)-[fucosyl-(1,6)]-N-acetyl-glucosaminyl}asparagine [Golgi apparatus] + 2 Igg hc [endoplasmic reticulum] + 2 Igg lc [endoplasmic reticulum] → Igg [Golgi apparatus] | several | - | - | -
Igg lc | 13 L-proline [cytosol] + 425 H2O [cytosol] + 214 ATP(4-) [cytosol] + L-methionine [cytosol] + 13 Glycine [cytosol] + 7 L-phenylalanine [cytosol] + 11 L-glutamate(1-) [cytosol] + 15 L-alanine [cytosol] + 7 L-asparagine [cytosol] + 5 L-cysteine [cytosol] + 12 L-glutamine [cytosol] + 35 L-serine [cytosol] + 17 L-threonine [cytosol] + 6 L-argininium(1+) [cytosol] + 6 L-aspartate(1-) [cytosol] + 3 L-histidine [cytosol] + 13 L-leucine [cytosol] + 7 L-isoleucine [cytosol] + 13 L-lysinium(1+) [cytosol] + 16 L-valine [cytosol] + 4 L-tryptophan [cytosol] + 9 L-tyrosine [cytosol] + 424 GTP [cytosol] → 425 H+ [cytosol] + ADP(3-) [cytosol] + 425 phosphate [cytosol] + 424 GDP [cytosol] + 213 AMP(2-) [cytosol] + 213 Diphosphate(3-) [cytosol] + Igg lc [endoplasmic reticulum] | several | - | - | -
Boundary reactions, Golgi apparatus, closed by default: Epo.
Boundary reactions, Golgi apparatus, leaves the system: Igg.